Monobactam biosynthesis - Granulibacter bethesdensis CGDNIH1
KEGG pathway gbe00261
Organism: Granulibacter bethesdensis CGDNIH1 (Prokaryotes > Bacteria > Alphaproteobacteria > Granulibacter)
The steps and any description are KEGG's general ones. This genome's genes are matched to them by orthology.
Class: Metabolism > Biosynthesis of other secondary metabolites

[Reactions]
* L-Aspartate => 4-Phospho-L-aspartate. ATP + L-Aspartate <=> ADP + 4-Phospho-L-aspartate (R00480, EC 2.7.2.4). Catalysed by aspartate kinase: GbCGDNIH1_0600.
* Sulfate => Adenylyl sulfate. ATP + Sulfate <=> Diphosphate + Adenylyl sulfate (R00529, EC 2.7.7.4). Catalysed by bifunctional enzyme CysN/CysC: GbCGDNIH1_2160; sulfate adenylyltransferase subunit 2: GbCGDNIH1_1847.
* Pyruvate + L-Aspartate 4-semialdehyde => (2S,4S)-4-Hydroxy-2,3,4,5-tetrahydrodipicolinate. L-Aspartate 4-semialdehyde + Pyruvate <=> (2S,4S)-4-Hydroxy-2,3,4,5-tetrahydrodipicolinate + H2O (R10147, EC 4.3.3.7). Catalysed by 4-hydroxy-tetrahydrodipicolinate synthase: GbCGDNIH1_1195.
* (2S,4S)-4-Hydroxy-2,3,4,5-tetrahydrodipicolinate => 2,3,4,5-Tetrahydrodipicolinate. 2,3,4,5-Tetrahydrodipicolinate + NAD+ + H2O <=> (2S,4S)-4-Hydroxy-2,3,4,5-tetrahydrodipicolinate + NADH + H+ (R04198, EC 1.17.1.8). Catalysed by 4-hydroxy-tetrahydrodipicolinate reductase: GbCGDNIH1_2408.
* (2S,4S)-4-Hydroxy-2,3,4,5-tetrahydrodipicolinate => 2,3,4,5-Tetrahydrodipicolinate. 2,3,4,5-Tetrahydrodipicolinate + NADP+ + H2O <=> (2S,4S)-4-Hydroxy-2,3,4,5-tetrahydrodipicolinate + NADPH + H+ (R04199, EC 1.17.1.8). Catalysed by 4-hydroxy-tetrahydrodipicolinate reductase: GbCGDNIH1_2408.

[Other genes on the map]
* GbCGDNIH1_2081: Aspartate-semialdehyde dehydrogenase [K00133; EC 1.2.1.11]
